One subsystem of 386585.154 (emmamglass/ProbioticsAndWomensHealth), a genome-scale metabolic model of Escherichia coli O157:H7 str. Sakai: 7 reactions and 15 genes.
The model file names no subsystems; reactions are grouped by the subsystem or pathway that their identifiers have in BiGG, VMH, KEGG or MetaCyc, so a group may be only a fragment of its pathway.
Gene identifiers with a prefix, such as mag:amb2852, appear to be sequence matches in KEGG and can belong to other species.

reaction | equation | compartment | EC | gene rule | PMID
L Tyrosine Carboxy Lyase Tyramine Forming | L-Tyrosine + H+ → Tyramine + CO2 | cytosol | 4.1.1.25, 4.1.1.28 | mag:amb2852 | -
3,4-Dihydroxy-L-Phenylalanine Carboxy-Lyase | L-Dopa + H+ → Dopamine + CO2 | cytosol | 4.1.1.25, 4.1.1.28 | mag:amb2852 | -
3,4-Dihydroxy-L-Phenylalanine:Oxygen 4,5-Oxidoreductase (Recyclizing) | O2 + L-Dopa → 4-(L-Alanin-3-yl)-2-hydroxy-cis,cis-muconate 6-semialdehyde + H+ | cytosol | 1.13.11.-, 1.13.11.29 | ece:Z4396 or mtv:RVBD_0781 | -
Gentisate:oxygen 1,2-oxidoreductase (decyclizing) | Gentisate + O2 → Maleylpyruvate + H+ | cytosol | 1.13.11.4 | ece:Z3393 | -
3-Maleylpyruvate cis-trans-isomerase | Maleylpyruvate ⇌ 3-Fumarylpyruvate | cytosol | 5.2.1.2, 5.2.1.4 | ecf:ECH74115_3268 | -
3-Fumarylpyruvate Fumarylhydrolase | 3-Fumarylpyruvate + H2O → Pyruvate + H+ + Fumarate | cytosol | 3.7.1.-, 3.7.1.20, 3.7.1.5 | ece:Z3392 or gao:A2G06_03065 | -
3,4-Dihydroxyphenylglycolaldehyde Reductase | 3,4-Dihydroxymandelaldehyde + NADH + H+ ⇌ 3,4-Dihydroxyphenylethyleneglycol + NAD | cytosol | 1.1.1.1 | pnl:PNK_1829 or ece:Z0456 or ecs:ECs2082 or hya:HY04AAS1_1631 or msl:Msil_1821 or eco:b1241 or trb:HB776_05105 or ece:Z5010 | -

Genes: mag:amb2852, ecf:ECH74115_3268, ece:Z4396, mtv:RVBD_0781, ece:Z3393, pnl:PNK_1829, ece:Z0456, ecs:ECs2082, hya:HY04AAS1_1631, msl:Msil_1821, eco:b1241, trb:HB776_05105, ece:Z5010, ece:Z3392, gao:A2G06_03065

Subsystem: Tyrosine metabolism